Pathway: Ubiquinone and other terpenoid-quinone biosynthesis - Sphingomonas sp. gentR
KEGG pathway spge00130
Organism: Sphingomonas sp. gentR
Projected from a reference pathway through KEGG orthologs, so not all of it need apply to this organism.
Only part of this genome's gene assignments is listed here.
Class: Metabolism > Metabolism of cofactors and vitamins

[Reactions]
Phylloquinone => Phylloquinol. Phylloquinone + NADH + H+ <=> Phylloquinol + NAD+ (R03816, EC 1.6.5.2). Catalysed by NAD(P)H dehydrogenase (quinone): wrbA (V3I01_12160).
Menaquinone => Menaquinol. Menaquinone + H+ + NADH <=> Menaquinol + NAD+ (R02964, EC 1.6.5.2). Catalysed by NAD(P)H dehydrogenase (quinone): wrbA.
